SRR9275470.asm1 (Gibbons-Lab/2021_microbiome_course_data): Pentose phosphate pathway
Organism: an organism or community that the file does not name
14 reactions and 12 genes.
The model file names no subsystems; reactions are grouped by the subsystem or pathway that their identifiers have in BiGG, VMH, KEGG or MetaCyc, so a group may be only a fragment of its pathway.

reaction | equation | compartment | EC | gene rule | PMID
FBA3: Sedoheptulose 1,7-bisphosphate D-glyceraldehyde-3-phosphate-lyase | Sedoheptulose 1,7-bisphosphate ⇌ Dihydroxyacetone phosphate + D-Erythrose 4-phosphate | cytosol | 4.1.2.13 | k141_98_71 | -
TALA: Transaldolase | Glyceraldehyde 3-phosphate + Sedoheptulose 7-phosphate ⇌ D-Erythrose 4-phosphate + D-Fructose 6-phosphate | cytosol | 2.2.1.2 | k141_64_80 | -
TKT2: Transketolase | D-Erythrose 4-phosphate + D-Xylulose 5-phosphate ⇌ D-Fructose 6-phosphate + Glyceraldehyde 3-phosphate | cytosol | 2.2.1.1 | k141_64_81 | -
TKT1: Transketolase | Alpha-D-Ribose 5-phosphate + D-Xylulose 5-phosphate ⇌ Glyceraldehyde 3-phosphate + Sedoheptulose 7-phosphate | cytosol | 2.2.1.1 | k141_64_81 | -
G6PDH2r: Glucose 6-phosphate dehydrogenase | D-Glucose 6-phosphate + NADP+ ⇌ 6-phospho-D-glucono-1,5-lactone + H+ + NADPH | cytosol | 1.1.1.363, 1.1.1.49 | k141_41_19 | -
PGL: 6-phosphogluconolactonase | 6-phospho-D-glucono-1,5-lactone + H2O → 6-Phospho-D-gluconate + H+ | cytosol | 3.1.1.31 | k141_41_17 or k141_41_19 or k141_67_106 | -
EDD: 6-phosphogluconate dehydratase | 6-Phospho-D-gluconate → 2-Dehydro-3-deoxy-D-gluconate 6-phosphate + H2O | cytosol | 4.2.1.12 | k141_29_62 | -
EDA: 2-dehydro-3-deoxy-phosphogluconate aldolase | 2-Dehydro-3-deoxy-D-gluconate 6-phosphate → Glyceraldehyde 3-phosphate + Pyruvate | cytosol | 4.1.2.14, 4.1.2.55 | - | -
GND: Phosphogluconate dehydrogenase | 6-Phospho-D-gluconate + NADP+ → CO2 + NADPH + D-Ribulose 5-phosphate | cytosol | 1.1.1.351, 1.1.1.44 | k141_41_16 | -
RPE: Ribulose 5-phosphate 3-epimerase | D-Ribulose 5-phosphate ⇌ D-Xylulose 5-phosphate | cytosol | 5.1.3.1 | k141_64_119 | -
PKETX: Phosphoketolase (xylulose-5-phosphate utilizing) | Phosphate + D-Xylulose 5-phosphate → Acetyl phosphate + Glyceraldehyde 3-phosphate + H2O | cytosol | - | k141_108_4 | -
RPI: Ribose-5-phosphate isomerase | Alpha-D-Ribose 5-phosphate ⇌ D-Ribulose 5-phosphate | cytosol | 5.3.1.6 | k141_117_24 | -
G6PI: Glucose 6 phosphate isomerase | D-Glucose 6-phosphate ⇌ Beta D glucose 6 phosphate | cytosol | 5.1.3.15, 5.3.1.9 | k141_61_1 | -
G6PBDH: Beta-D-Glucose-6-phosphate NADP+ 1-oxoreductase | Beta D glucose 6 phosphate + NADP+ → 6-phospho-D-glucono-1,5-lactone + H+ + NADPH | cytosol | 1.1.1.363, 1.1.1.49 | k141_41_19 | -